# Cardiolipin Biosynthesis CL(12:0/i-12:0/i-13:0/21:0) (SMP0267344, PW269138)

Organism: Mus musculus
Category: Metabolite Pathway / Metabolic
Propagated by homology from PW194648

## Summary
Cardiolipin (CL) is an important component of the inner mitochondrial membrane where it constitutes about 20% of the total lipid composition. It is essential for the optimal function of numerous enzymes that are involved in mitochondrial energy metabolism (Wikipedia). Cardiolipin biosynthesis occurs mainly in the mitochondria, but there also exists an alternative synthesis route for CDP-diacylglycerol that takes place in the endoplasmic reticulum. This second route may supplement this pathway. All membrane-localized enzymes are coloured dark green in the image. First, dihydroxyacetone phosphate (or glycerone phosphate) from glycolysis is used by the cytosolic enzyme glycerol-3-phosphate dehydrogenase [NAD(+)] to synthesize sn-glycerol 3-phosphate. Second, the mitochondrial outer membrane enzyme glycerol-3-phosphate acyltransferase esterifies an acyl-group to the sn-1 position of sn-glycerol 3-phosphate to form 1-acyl-sn-glycerol 3-phosphate (lysophosphatidic acid or LPA). Third, the enzyme 1-acyl-sn-glycerol-3-phosphate acyltransferase converts LPA into phosphatidic acid (PA or 1,2-diacyl-sn-glycerol 3-phosphate) by esterifying an acyl-group to the sn-2 position of the glycerol backbone. PA is then transferred to the inner mitochondrial membrane to continue cardiolipin synthesis. Fourth, magnesium-dependent phosphatidate cytidylyltransferase catalyzes the conversion of PA into CDP-diacylglycerol. Fifth, CDP-diacylglycerol--glycerol-3-phosphate 3-phosphatidyltransferase synthesizes phosphatidylglycerophosphate (PGP). Sixth, phosphatidylglycerophosphatase and protein-tyrosine phosphatase dephosphorylates PGP to form phosphatidylglycerol (PG). Last, cardiolipin synthase catalyzes the synthesis of cardiolipin by transferring a phosphatidyl group from a second CDP-diacylglycerol to PG. It requires a divalent metal cation cofactor.

## Proteins
Glycerol-3-phosphate dehydrogenase [NAD(+)], cytoplasmic (Gpd1, P13707); Glycerol-3-phosphate dehydrogenase [NAD(+)], cytoplasmic (Gpd1, Q5DTS5); 1-Acyl-sn-glycerol-3-phosphate acyltransferase epsilon (Agpat5, Q9D1E8); 1-acyl-sn-glycerol-3-phosphate acyltransferase epsilon (Agpat5, Q8CGN6); Phosphatidate cytidylyltransferase 2 (Cds2, Q99L43); Phosphatidate cytidylyltransferase 2 (Cds2, Q6NSU1); CDP-diacylglycerol--glycerol-3-phosphate 3-phosphatidyltransferase, mitochondrial (Pgs1, Q8BHF7); CDP-diacylglycerol--glycerol-3-phosphate 3-phosphatidyltransferase, mitochondrial (Pgs1, Q8R4R7); Phosphatidylglycerophosphatase and protein-tyrosine phosphatase 1 (Ptpmt1, Q66GT5); Phosphatidylglycerophosphatase and protein-tyrosine phosphatase 1 (Ptpmt1, Q9D622); Glycerol-3-phosphate acyltransferase; Cardiolipin synthase

## Genes in the diagram
Gpam, Crls1

## Metabolites
Coenzyme A; Cytidine monophosphate; Cytidine triphosphate; Dihydroxyacetone phosphate; Glycerol 3-phosphate; Hydrogen Ion; Isododecanoyl-CoA; Lauroyl-CoA; LysoPA(12:0/0:0); NAD; NADH; PG(16:0/16:0); Phosphate; Pyrophosphate; Water

## Reactions among these elements
1. Dihydroxyacetone phosphate + NADH => Glycerol 3-phosphate + NAD; catalyst: Glycerol-3-phosphate dehydrogenase [NAD(+)], cytoplasmic (Gpd1)
2. Lauroyl-CoA + Glycerol 3-phosphate => Coenzyme A + LysoPA(12:0/0:0); catalyst: Glycerol-3-phosphate acyltransferase (Gpam), glycerol-3-phosphate acyltransferase

## References
PMID 3027100, PMID 3755721, PMID 3015943, PMID 1721057, PMID 16682971, PMID 16141072